Path2Models BMID000000141712: Cyanoamino acid metabolism
Organism: Enterococcus faecium (strain Aus0004)
3 reactions and 3 genes.
The model assigns no subsystems; reactions are grouped by the KEGG pathway of their KEGG reaction, so a group may be only a fragment of its pathway. Arrows are two-way because the pipeline did not curate directions.

1. 5,10-Methylenetetrahydrofolate:glycine hydroxymethyltransferase, EC 2.1.2.1
   (6R)-5,10-methylenetetrahydrofolate + H2O + glycine ⇌ L-serine + (6S)-5,6,7,8-tetrahydrofolate  (intracellular)
   Genes: EFAU004_02299
   KEGG R00945

2. L-Asparagine amidohydrolase, EC 3.5.1.1, 3.5.1.38, 3.5.5.4
   NH4(+) + L-aspartate(1-) ⇌ L-asparagine zwitterion + H2O  (intracellular)
   Genes: EFAU004_02211 or EFAU004_01761
   KEGG R00485

3. L-aspartate:ammonia ligase (AMP-forming), EC 6.3.1.1, 6.3.5.4
   H(+) + diphosphate(3-) + AMP + L-asparagine zwitterion ⇌ NH4(+) + ATP + L-aspartate(1-)  (intracellular)
   Genes: EFAU004_01761 or EFAU004_02211
   KEGG R00483